A KEGG organism pathway
Organism: Halotalea alkalilenta (Prokaryotes > Bacteria > other Gammaproteobacteria > Halotalea)
The steps and any description are KEGG's general ones. This genome's genes are matched to them by orthology.
Only part of this genome's gene assignments is listed here.

[Reactions]
* Catechol => 2-Hydroxymuconate semialdehyde. Catechol + Oxygen <=> 2-Hydroxymuconate semialdehyde (R00816, EC 1.13.11.2). Catalysed by catechol 2,3-dioxygenase: A5892_07280.
* 2-Hydroxymuconate <=> gamma-Oxalocrotonate (R03966, EC 5.3.2.6). Catalysed by 4-oxalocrotonate tautomerase: A5892_13305.
* 4-Methylcatechol => 2-Hydroxy-5-methyl-cis,cis-muconic semialdehyde. 4-Methylcatechol + Oxygen <=> 2-Hydroxy-5-methyl-cis,cis-muconic semialdehyde (R05295, EC 1.13.11.2). Catalysed by catechol 2,3-dioxygenase: A5892_07280.
* 2-Hydroxy-5-methyl-cis,cis-muconate <=> 2-Oxo-5-methyl-cis-muconate (R05389, EC 5.3.2.6). Catalysed by 4-oxalocrotonate tautomerase: A5892_13305.
* trans-Cinnamate => cis-3-(3-Carboxyethenyl)-3,5-cyclohexadiene-1,2-diol. trans-Cinnamate + Oxygen + NADH + H+ <=> cis-3-(3-Carboxyethenyl)-3,5-cyclohexadiene-1,2-diol + NAD+ (R06783, EC 1.14.12.19). Catalysed by 3-phenylpropionate/trans-cinnamate dioxygenase ferredoxin reductase component: A5892_05565.
* 5-Carboxymethyl-2-hydroxymuconate <=> 5-Carboxy-2-oxohept-3-enedioate (R04379, EC 5.3.3.10). Catalysed by 5-carboxymethyl-2-hydroxymuconate isomerase: A5892_17915.
* cis,cis-Muconate <=> (S)-5-Oxo-2,5-dihydrofuran-2-acetate (R06989, EC 5.5.1.1). Catalysed by muconate cycloisomerase: A5892_16475.
* 3-Methyl-cis,cis-hexadienedioate <=> 3-Methylmuconolactone (R09229, EC 5.5.1.1). Catalysed by muconate cycloisomerase: A5892_16475.
* 2,3-Dihydroxytoluene => 2-Hydroxy-6-keto-2,4-heptadienoate. 2,3-Dihydroxytoluene + Oxygen <=> 2-Hydroxy-6-keto-2,4-heptadienoate (R04089, EC 1.13.11.2). Catalysed by catechol 2,3-dioxygenase: A5892_07280.
* Phenol => 4-Hydroxybenzoate. 4-Hydroxybenzoate <=> Phenol + CO2 (R01238, EC 4.1.1.61). Catalysed by flavin prenyltransferase: A5892_09570.
* Cyclohexanone => epsilon-Caprolactone. Cyclohexanone + Oxygen + NADPH + H+ <=> epsilon-Caprolactone + NADP+ + H2O (R02231, EC 1.14.13.22). Catalysed by cyclohexanone monooxygenase: A5892_10460.
* epsilon-Caprolactone => 6-Hydroxyhexanoic acid. epsilon-Caprolactone + H2O <=> 6-Hydroxyhexanoic acid (R03751, EC 3.1.1.17). Catalysed by gluconolactonase: A5892_00950.
* 4-Hydroxyphenylacetate => 3,4-Dihydroxyphenylacetate. 4-Hydroxyphenylacetate + Oxygen + NADH + H+ <=> 3,4-Dihydroxyphenylacetate + NAD+ + H2O (R02698, EC 1.14.14.9). Catalysed by 4-hydroxyphenylacetate 3-monooxygenase: A5892_03490.
* 3-Vinylcatechol => 2-Hydroxy-6-oxoocta-2,4,7-trienoate. 3-Vinylcatechol + Oxygen <=> 2-Hydroxy-6-oxoocta-2,4,7-trienoate (R05404, EC 1.13.11.2). Catalysed by catechol 2,3-dioxygenase: A5892_07280.
* Phenylpropanoate => cis-3-(Carboxy-ethyl)-3,5-cyclo-hexadiene-1,2-diol. Phenylpropanoate + Oxygen + NADH + H+ <=> cis-3-(Carboxy-ethyl)-3,5-cyclo-hexadiene-1,2-diol + NAD+ (R06782, EC 1.14.12.19). Catalysed by 3-phenylpropionate/trans-cinnamate dioxygenase ferredoxin reductase component: A5892_05565.
* 1-Hydroxymethylnaphthalene => 1-Naphthaldehyde. 1-Hydroxymethylnaphthalene + NAD+ <=> 1-Naphthaldehyde + NADH + H+ (R06917, EC 1.1.1.1). Catalysed by S-(hydroxymethyl)glutathione dehydrogenase / alcohol dehydrogenase: A5892_13335; alcohol dehydrogenase, propanol-preferring: A5892_15505, A5892_16570.
* (2-Naphthyl)methanol => 2-Naphthaldehyde. (2-Naphthyl)methanol + NAD+ <=> 2-Naphthaldehyde + NADH + H+ (R06927, EC 1.1.1.1). Catalysed by S-(hydroxymethyl)glutathione dehydrogenase / alcohol dehydrogenase: A5892_13335; alcohol dehydrogenase, propanol-preferring: A5892_15505, A5892_16570.

Name of this pathway: Degradation of aromatic compounds - Halotalea alkalilenta
KEGG pathway haa01220
Class: Pathway map

Microorganisms are known to be capable of degrading diverse chemical substances including man-made chemicals in the environment that are mostly aromatic compounds. This diagram illustrates combination patterns of reaction modules for biodegradation of aromatic compounds, consisting of three main types of ring dihydroxylation modules, followed by meta- or ortho-cleavage modules, together with an optional preprocessing module for converting methyl group to carboxyl group on the aromatic ring.
